# De Novo Triacylglycerol Biosynthesis TG(a-21:0/a-13:0/i-18:0) (SMP0038264, PW039168)

Organism: Homo sapiens
Category: Metabolic

## Description
A triglyceride (TG, triacylglycerol, TAG, or triacylglyceride) is an ester derived from glycerol and three fatty acids. Triglycerides are the main constituents of body fat in humans and other animals, as well as vegetable fat. They are also present in the blood to enable the bidirectional transference of adipose fat and blood glucose from the liver, and are a major component of human skin oils. (Wikipedia) De novo biosynthesis of triglycerides is also known as the phosphatidic acid pathway, and it is mainly associated with the liver and adipose tissue. All membrane-localized enzymes are coloured dark green in the image. First, dihydroxyacetone phosphate (or glycerone phosphate) from glycolysis is used by the cytosolic enzyme glycerol-3-phosphate dehydrogenase [NAD(+)] to synthesize sn-glycerol 3-phosphate. Second, the mitochondrial outer membrane enzyme glycerol-3-phosphate acyltransferase esterifies an acyl-group to the sn-1 position of sn-glycerol 3-phosphate to form 1-acyl-sn-glycerol 3-phosphate (lysophosphatidic acid or LPA). The next three steps are localized to the endoplasmic reticulum membrane. The enzyme 1-acyl-sn-glycerol-3-phosphate acyltransferase converts LPA into phosphatidic acid (1,2-diacyl-sn-glycerol 3-phosphate) by esterifying an acyl-group to the sn-2 position of the glycerol backbone. Next, magnesium-dependent phosphatidate phosphatase catalyzes the conversion of phosphatidic acid into diacylglycerol. Last, the enzyme diacylglycerol O-acyltransferase synthesizes triacylglycerol from diacylglycerol and a fatty acyl-CoA.

## Steps
1. NADH + Dihydroxyacetone phosphate + Hydrogen Ion => NAD + Glycerol 3-phosphate; catalyst: Glycerol-3-phosphate dehydrogenase [NAD(+)], cytoplasmic (GPD1)
2. Anteisoheneicosanoyl-CoA + Glycerol 3-phosphate => Coenzyme A + LPA(a-21:0/0:0); catalyst: Glycerol-3-phosphate acyltransferase 1, mitochondrial (GPAM)
3. Anteisotridecanoyl-CoA + LPA(a-21:0/0:0) => Coenzyme A + PA(a-21:0/a-13:0); catalyst: 1-acyl-sn-glycerol-3-phosphate acyltransferase alpha (AGPAT1)
4. PA(a-21:0/a-13:0) + Water => DG(a-21:0/a-13:0/0:0) + Phosphate; catalyst: Phosphatidate phosphatase LPIN1 (LPIN1)
5. DG(a-21:0/a-13:0/0:0) + Isooctadecanoyl-CoA => Coenzyme A + TG(a-21:0/a-13:0/i-18:0); catalyst: Diacylglycerol O-acyltransferase 1 (DGAT1)

## Linked pathways
Glycolysis via Dihydroxyacetone phosphate

## Proteins
Glycerol-3-phosphate acyltransferase 1, mitochondrial (GPAM, Q9HCL2); Glycerol-3-phosphate dehydrogenase [NAD(+)], cytoplasmic (GPD1, P21695); 1-acyl-sn-glycerol-3-phosphate acyltransferase alpha (AGPAT1, Q99943); Diacylglycerol O-acyltransferase 1 (DGAT1, O75907); Phosphatidate phosphatase LPIN1 (LPIN1, Q14693)

## Metabolites
Anteisoheneicosanoyl-CoA; Anteisotridecanoyl-CoA; Coenzyme A; DG(a-21:0/a-13:0/0:0); Dihydroxyacetone phosphate; Glycerol 3-phosphate; Hydrogen Ion; Isooctadecanoyl-CoA; LPA(a-21:0/0:0); NAD; NADH; PA(a-21:0/a-13:0); Phosphate; TG(a-21:0/a-13:0/i-18:0); Water

## References
PMID 18238778, PMID 21873652, PMID 16214399, PMID 8944226, PMID 24549054, PMID 7772607, PMID 14702039, PMID 17974005